A KEGG organism pathway
Organism: Rossellomorea sedimentorum (Prokaryotes > Bacteria > Bacilli > Rossellomorea)
Derived from the reference map by orthology, which does not show that the pathway is active here.
Only part of this genome's gene assignments is listed here.

## Reaction sequence 1 (genes listed for only part of it)
(1) IMP => N6-(1,2-Dicarboxyethyl)-AMP. GTP + IMP + L-Aspartate <=> GDP + Orthophosphate + N6-(1,2-Dicarboxyethyl)-AMP (R01135, EC 6.3.4.4). Catalysed by adenylosuccinate synthase: V1502_20345.
(2) N6-(1,2-Dicarboxyethyl)-AMP => AMP. N6-(1,2-Dicarboxyethyl)-AMP <=> Fumarate + AMP (R01083, EC 4.3.2.2). Catalysed by adenylosuccinate lyase: purB (V1502_01825).
(3) AMP => ADP. Reaction R00127 or R00333.
(4) ADP => ATP. ATP + NDP <=> ADP + Nucleoside triphosphate (R00331, EC 2.7.4.6). Catalysed by nucleoside-diphosphate kinase: ndk (V1502_13590).

## Reaction sequence 2 (genes listed for only part of it)
(1) Pantothenate => D-4'-Phosphopantothenate. ATP + Pantothenate <=> ADP + D-4'-Phosphopantothenate (R03018, EC 2.7.1.33). Catalysed by type II pantothenate kinase: coaW (V1502_08220).
(2) D-4'-Phosphopantothenate => (R)-4'-Phosphopantothenoyl-L-cysteine. Reaction R04230 or R04231.
(3) (R)-4'-Phosphopantothenoyl-L-cysteine => Pantetheine 4'-phosphate. Reaction R03269.
(4) Pantetheine 4'-phosphate => Dephospho-CoA. ATP + Pantetheine 4'-phosphate <=> Diphosphate + Dephospho-CoA (R03035, EC 2.7.7.3). Catalysed by pantetheine-phosphate adenylyltransferase: coaD (V1502_06715).
(5) Dephospho-CoA => CoA. ATP + Dephospho-CoA <=> ADP + CoA (R00130, EC 2.7.1.24). Catalysed by dephospho-CoA kinase: coaE (V1502_15860).

## Reaction sequence 3 (genes listed for only part of it)
(1) L-Glutamate => L-Glutamyl-tRNA(Glu). tRNA(Glu) + L-Glutamate + ATP <=> L-Glutamyl-tRNA(Glu) + Diphosphate + AMP (R05578, EC 6.1.1.24). Catalysed by nondiscriminating glutamyl-tRNA synthetase: gltX (V1502_00625).
(2) L-Glutamyl-tRNA(Glu) => (S)-4-Amino-5-oxopentanoate. L-Glutamyl-tRNA(Glu) + NADPH + H+ <=> (S)-4-Amino-5-oxopentanoate + tRNA(Glu) + NADP+ (R04109, EC 1.2.1.70). Catalysed by glutamyl-tRNA reductase: hemA (V1502_15550).
(3) (S)-4-Amino-5-oxopentanoate => 5-Aminolevulinate. Reaction R02272.
(4) 5-Aminolevulinate => Porphobilinogen. 2 5-Aminolevulinate <=> Porphobilinogen + 2 H2O (R00036, EC 4.2.1.24). Catalysed by porphobilinogen synthase: hemB (V1502_15530).
(5) Porphobilinogen => Hydroxymethylbilane. 4 Porphobilinogen + H2O <=> Hydroxymethylbilane + 4 Ammonia (R00084, EC 2.5.1.61). Catalysed by hydroxymethylbilane synthase: hemC (V1502_15540).
(6) Hydroxymethylbilane => Uroporphyrinogen III. Reaction R03165.
(7) Uroporphyrinogen III => Coproporphyrinogen III. Uroporphyrinogen III <=> Coproporphyrinogen III + 4 CO2 (R03197, EC 4.1.1.37). Catalysed by uroporphyrinogen decarboxylase: hemE (V1502_05425).
(8) Coproporphyrinogen III => Protoporphyrinogen IX. Reaction R03220 or R06895.
(9) Protoporphyrinogen IX => Protoporphyrin. Protoporphyrinogen IX + 3 Oxygen <=> Protoporphyrin + 3 Hydrogen peroxide (R03222, EC 1.3.3.4). Catalysed by protoporphyrinogen/coproporphyrinogen III oxidase: hemY (V1502_05435).
(10) Protoporphyrin => Heme. Protoporphyrin + Fe2+ <=> Heme + 2 H+ (R00310, EC 4.98.1.1). Catalysed by protoporphyrin/coproporphyrin ferrochelatase: hemH (V1502_05430).

## Reaction sequence 4 (genes listed for only part of it)
(1) Malonyl-[acyl-carrier protein] => Malonyl-[acp] methyl ester. Reaction R09543.
(2) Malonyl-[acp] methyl ester => 3-Ketoglutaryl-[acp] methyl ester. Malonyl-[acp] methyl ester + Malonyl-[acyl-carrier protein] <=> 3-Ketoglutaryl-[acp] methyl ester + CO2 + Acyl-carrier protein (R10115, EC 2.3.1.179). Catalysed by 3-oxoacyl-[acyl-carrier-protein] synthase II: fabF (V1502_05830).
(3) 3-Ketoglutaryl-[acp] methyl ester => 3-Hydroxyglutaryl-[acp] methyl ester. 3-Ketoglutaryl-[acp] methyl ester + NADPH + H+ <=> 3-Hydroxyglutaryl-[acp] methyl ester + NADP+ (R10116, EC 1.1.1.100). Catalysed by 3-oxoacyl-[acyl-carrier protein] reductase: ymfI (V1502_07630), V1502_20110.
(4) 3-Hydroxyglutaryl-[acp] methyl ester => Enoylglutaryl-[acp] methyl ester. Reaction R10117.
(5) Enoylglutaryl-[acp] methyl ester => Glutaryl-[acp] methyl ester. Enoylglutaryl-[acp] methyl ester + NADPH + H+ <=> Glutaryl-[acp] methyl ester + NADP+ (R10118, EC 1.3.1.10). Catalysed by enoyl-[acyl-carrier protein] reductase I: fabI (V1502_05965).
(6) Glutaryl-[acp] methyl ester => 3-Ketopimeloyl-[acp] methyl ester. Glutaryl-[acp] methyl ester + Malonyl-[acyl-carrier protein] <=> 3-Ketopimeloyl-[acp] methyl ester + CO2 + Acyl-carrier protein (R10119, EC 2.3.1.179). Catalysed by 3-oxoacyl-[acyl-carrier-protein] synthase II: fabF.
(7) 3-Ketopimeloyl-[acp] methyl ester => 3-Hydroxypimeloyl-[acp] methyl ester. 3-Ketopimeloyl-[acp] methyl ester + NADPH + H+ <=> 3-Hydroxypimeloyl-[acp] methyl ester + NADP+ (R10120, EC 1.1.1.100). Catalysed by 3-oxoacyl-[acyl-carrier protein] reductase: ymfI, V1502_20110.
(8) 3-Hydroxypimeloyl-[acp] methyl ester => Enoylpimeloyl-[acp] methyl ester. Reaction R10121.
(9) Enoylpimeloyl-[acp] methyl ester => Pimeloyl-[acyl-carrier protein] methyl ester. Enoylpimeloyl-[acp] methyl ester + NADPH + H+ <=> Pimeloyl-[acyl-carrier protein] methyl ester + NADP+ (R10122, EC 1.3.1.10). Catalysed by enoyl-[acyl-carrier protein] reductase I: fabI.
(10) Pimeloyl-[acyl-carrier protein] methyl ester => Pimeloyl-[acyl-carrier protein]. Reaction R09725.

## Reaction sequence 5 (genes listed for only part of it)
(1) L-Glutamyl-tRNA(Glu) => (S)-4-Amino-5-oxopentanoate. Reaction R04109 (hemA), as in step 2 of reaction sequence 3.
(2) (S)-4-Amino-5-oxopentanoate => 5-Aminolevulinate. Reaction R02272.
(3) 5-Aminolevulinate => Porphobilinogen. Reaction R00036 (hemB), as in step 4 of reaction sequence 3.
(4) Porphobilinogen => Hydroxymethylbilane. Reaction R00084 (hemC), as in step 5 of reaction sequence 3.
(5) Hydroxymethylbilane => Uroporphyrinogen III. Reaction R03165.
(6) Uroporphyrinogen III => Coproporphyrinogen III. Reaction R03197 (hemE), as in step 7 of reaction sequence 3.
(7) Coproporphyrinogen III => Coproporphyrin III. Coproporphyrinogen III + 3 Oxygen <=> Coproporphyrin III + 3 Hydrogen peroxide (R04178, EC 1.3.3.15). Catalysed by protoporphyrinogen/coproporphyrinogen III oxidase: hemY.
(8) Coproporphyrin III => Fe-coproporphyrin III. Fe-coproporphyrin III + 2 H+ <=> Coproporphyrin III + Fe2+ (R11329, EC 4.99.1.9). Catalysed by protoporphyrin/coproporphyrin ferrochelatase: hemH.
(9) Fe-coproporphyrin III => Heme. Reaction R11522.

## Reaction sequence 6 (genes listed for only part of it)
(1) L-Tryptophan => L-Formylkynurenine. L-Tryptophan + Oxygen <=> L-Formylkynurenine (R00678, EC 1.13.11.11). Catalysed by tryptophan 2,3-dioxygenase: kynA (V1502_06065).
(2) L-Formylkynurenine => L-Kynurenine. L-Formylkynurenine + H2O <=> Formate + L-Kynurenine (R01959, EC 3.5.1.9). Catalysed by arylformamidase: kynB (V1502_04010).
(3) L-Kynurenine => 3-Hydroxy-L-kynurenine. Reaction R01960.
(4) 3-Hydroxy-L-kynurenine => 3-Hydroxyanthranilate. 3-Hydroxy-L-kynurenine + H2O <=> 3-Hydroxyanthranilate + L-Alanine (R02668, EC 3.7.1.3). Catalysed by kynureninase: kynU (V1502_04015).
(5) 3-Hydroxyanthranilate => 2-Amino-3-carboxymuconate semialdehyde. Reaction R02665.
(6) 2-Amino-3-carboxymuconate semialdehyde => Quinolinate. Quinolinate + H2O <=> 2-Amino-3-carboxymuconate semialdehyde (R04293). Non-enzymatic.
(7) Quinolinate => Nicotinate D-ribonucleotide. Nicotinate D-ribonucleotide + Diphosphate + CO2 <=> Quinolinate + 5-Phospho-alpha-D-ribose 1-diphosphate (R03348, EC 2.4.2.19). Catalysed by nicotinate-nucleotide pyrophosphorylase (carboxylating): nadC (V1502_15310).
(8) Nicotinate D-ribonucleotide => Deamino-NAD+. Reaction R03005.
(9) Deamino-NAD+ => NAD+. ATP + Deamino-NAD+ + Ammonia <=> AMP + Diphosphate + NAD+ (R00189, EC 6.3.1.5). Catalysed by NAD+ synthase: nadE (V1502_01685).

## Reaction sequence 7 (genes listed for only part of it)
(1) L-Aspartate => Iminoaspartate. L-Aspartate + Oxygen <=> Iminoaspartate + Hydrogen peroxide (R00481, EC 1.4.3.16). Catalysed by L-aspartate oxidase: nadB (V1502_15315).
(2) Iminoaspartate => Quinolinate. Quinolinate + 2 H2O + Orthophosphate <=> Iminoaspartate + Glycerone phosphate (R04292, EC 2.5.1.72). Catalysed by quinolinate synthase: nadA (V1502_15305).
(3) Quinolinate => Nicotinate D-ribonucleotide. Reaction R03348 (nadC), as in step 7 of reaction sequence 6.
(4) Nicotinate D-ribonucleotide => Deamino-NAD+. Reaction R03005.
(5) Deamino-NAD+ => NAD+. Reaction R00189 (nadE), as in step 9 of reaction sequence 6.

## Reaction sequence 8 (genes listed for only part of it)
(1) UMP <=> UDP. ATP + UMP <=> ADP + UDP (R00158, EC 2.7.4.22). Catalysed by uridylate kinase: pyrH (V1502_07440).
(2) UDP <=> UTP. ATP + UDP <=> ADP + UTP (R00156, EC 2.7.4.6). Catalysed by nucleoside-diphosphate kinase: ndk.
(3) UTP => CTP. Reaction R00571 or R00573.
(4) CTP <=> CDP. ATP + CDP <=> ADP + CTP (R00570, EC 2.7.4.6). Catalysed by nucleoside-diphosphate kinase: ndk.

## Reaction sequence 9 (genes listed for only part of it)
(1) L-Valine <=> 3-Methyl-2-oxobutanoic acid. Reaction R01214.
(2) 3-Methyl-2-oxobutanoic acid => 2-Dehydropantoate. 5,10-Methylenetetrahydrofolate + 3-Methyl-2-oxobutanoic acid + H2O <=> Tetrahydrofolate + 2-Dehydropantoate (R01226, EC 2.1.2.11). Catalysed by 3-methyl-2-oxobutanoate hydroxymethyltransferase: panB (V1502_13460).
(3) 2-Dehydropantoate => (R)-Pantoate. Reaction R02472.
(4) New starting compound: L-Aspartate => beta-Alanine. L-Aspartate <=> beta-Alanine + CO2 (R00489, EC 4.1.1.11). Catalysed by aspartate 1-decarboxylase: panD (V1502_13450).
(5) (R)-Pantoate + beta-Alanine => Pantothenate. ATP + (R)-Pantoate + beta-Alanine <=> AMP + Diphosphate + Pantothenate (R02473, EC 6.3.2.1). Catalysed by pantoate--beta-alanine ligase: panC (V1502_13455).

## Reaction sequence 10 (genes listed for only part of it)
(1) Octanoyl-[acp] => [Lipoyl-carrier protein E2]-N6-octanoyl-L-lysine. Reaction R12427.
(2) [Lipoyl-carrier protein E2]-N6-octanoyl-L-lysine => Enzyme N6-(dihydrolipoyl)lysine. [Lipoyl-carrier protein E2]-N6-octanoyl-L-lysine + [Fe-S] cluster scaffold protein carrying a [4Fe-4S]2+ cluster + 2 S-Adenosyl-L-methionine + 2 Reduced [2Fe-2S] ferredoxin + 8 H+ <=> Enzyme N6-(dihydrolipoyl)lysine + [Fe-S] cluster scaffold protein + 2 Hydrogen sulfide + 4 Fe2+ + 2 L-Methionine + 2 5'-Deoxyadenosine + 2 Oxidized [2Fe-2S] ferredoxin (R12423, EC 2.8.1.8). Catalysed by lipoyl synthase: lipA (V1502_17425).
(3) From the substrate of step 1: Octanoyl-[acp] => [Glycine cleavage system H]-N6-octanoyl-L-lysine. Reaction R12428.
(4) [Glycine cleavage system H]-N6-octanoyl-L-lysine => Dihydrolipoylprotein. [Glycine cleavage system H]-N6-octanoyl-L-lysine + [Fe-S] cluster scaffold protein carrying a [4Fe-4S]2+ cluster + 2 S-Adenosyl-L-methionine + 2 Reduced [2Fe-2S] ferredoxin + 8 H+ <=> Dihydrolipoylprotein + [Fe-S] cluster scaffold protein + 2 Hydrogen sulfide + 4 Fe2+ + 2 L-Methionine + 2 5'-Deoxyadenosine + 2 Oxidized [2Fe-2S] ferredoxin (R12424, EC 2.8.1.8). Catalysed by lipoyl synthase: lipA.

## Further reactions
  Isochorismate => 2-Succinyl-5-enolpyruvyl-6-hydroxy-3-cyclohexene-1-carboxylate. Isochorismate + 2-Oxoglutarate <=> 2-Succinyl-5-enolpyruvyl-6-hydroxy-3-cyclohexene-1-carboxylate + CO2 (R08165, EC 2.2.1.9). Catalysed by 2-succinyl-5-enolpyruvyl-6-hydroxy-3-cyclohexene-1-carboxylate synthase: menD (V1502_16690).
  (1R,6R)-6-Hydroxy-2-succinylcyclohexa-2,4-diene-1-carboxylate => 2-Succinylbenzoate. 2-Succinylbenzoate + H2O <=> (1R,6R)-6-Hydroxy-2-succinylcyclohexa-2,4-diene-1-carboxylate (R04031, EC 4.2.1.113). Catalysed by o-succinylbenzoate synthase: menC (V1502_16670).
  2-Succinylbenzoyl-CoA => 1,4-Dihydroxy-2-naphthoyl-CoA. 2-Succinylbenzoyl-CoA <=> 1,4-Dihydroxy-2-naphthoyl-CoA + H2O (R07263, EC 4.1.3.36). Catalysed by naphthoate synthase: menB (V1502_16680).
  2,5-Diamino-6-(5-phospho-D-ribosylamino)pyrimidin-4(3H)-one => 5-Amino-6-(5'-phosphoribosylamino)uracil. 2,5-Diamino-6-(5-phospho-D-ribosylamino)pyrimidin-4(3H)-one + H2O <=> 5-Amino-6-(5'-phosphoribosylamino)uracil + Ammonia (R03459, EC 3.5.4.26). Catalysed by diaminohydroxyphosphoribosylaminopyrimidine deaminase / 5-amino-6-(5-phosphoribosylamino)uracil reductase: ribD (V1502_12780).
  5-Amino-6-(5'-phosphoribosylamino)uracil => 5-Amino-6-(5'-phospho-D-ribitylamino)uracil. 5-Amino-6-(5'-phospho-D-ribitylamino)uracil + NADP+ <=> 5-Amino-6-(5'-phosphoribosylamino)uracil + NADPH + H+ (R03458, EC 1.1.1.193). Catalysed by diaminohydroxyphosphoribosylaminopyrimidine deaminase / 5-amino-6-(5-phosphoribosylamino)uracil reductase: ribD.
  5-Amino-6-(1-D-ribitylamino)uracil + L-3,4-Dihydroxybutan-2-one 4-phosphate => 6,7-Dimethyl-8-(D-ribityl)lumazine. 5-Amino-6-(1-D-ribitylamino)uracil + L-3,4-Dihydroxybutan-2-one 4-phosphate <=> 6,7-Dimethyl-8-(D-ribityl)lumazine + 2 H2O + Orthophosphate (R04457, EC 2.5.1.78). Catalysed by 6,7-dimethyl-8-ribityllumazine synthase: ribE (V1502_12765).
  6,7-Dimethyl-8-(D-ribityl)lumazine => Riboflavin. 2 6,7-Dimethyl-8-(D-ribityl)lumazine <=> Riboflavin + 5-Amino-6-(1-D-ribitylamino)uracil (R00066, EC 2.5.1.9). Catalysed by riboflavin synthase: ribE (V1502_12775).
  Adenylyl-[sulfur-carrier protein] => Thiocarboxy-[sulfur-carrier protein]. [Enzyme]-S-sulfanylcysteine + Adenylyl-[sulfur-carrier protein] + Reduced acceptor <=> AMP + Thiocarboxy-[sulfur-carrier protein] + [Enzyme]-cysteine + Acceptor (R07461, EC 2.8.1.4). Catalysed by tRNA uracil 4-sulfurtransferase: thiI (V1502_16105).
  4-Amino-5-hydroxymethyl-2-methylpyrimidine diphosphate + 2-(2-Carboxy-4-methylthiazol-5-yl)ethyl phosphate => Thiamin monophosphate. 4-Amino-5-hydroxymethyl-2-methylpyrimidine diphosphate + 2-(2-Carboxy-4-methylthiazol-5-yl)ethyl phosphate <=> Thiamin monophosphate + Diphosphate + CO2 (R10712, EC 2.5.1.3). Catalysed by thiamine-phosphate pyrophosphorylase: thiE (V1502_10990).
  7,8-Dihydroneopterin => 6-(Hydroxymethyl)-7,8-dihydropterin. 7,8-Dihydroneopterin <=> Glycolaldehyde + 6-(Hydroxymethyl)-7,8-dihydropterin (R03504, EC 4.1.2.25). Catalysed by 7,8-dihydroneopterin aldolase/epimerase/oxygenase: folB (V1502_00485).
  6-(Hydroxymethyl)-7,8-dihydropterin => Dihydropteroate. 6-(Hydroxymethyl)-7,8-dihydropterin + 4-Aminobenzoate <=> Dihydropteroate + H2O (R03066, EC 2.5.1.15). Catalysed by dihydropteroate synthase: folP (V1502_00480).
  6-Hydroxymethyl-7,8-dihydropterin diphosphate => Dihydropteroate. 6-Hydroxymethyl-7,8-dihydropterin diphosphate + 4-Aminobenzoate <=> Diphosphate + Dihydropteroate (R03067, EC 2.5.1.15). Catalysed by dihydropteroate synthase: folP.
  D-Glucose 1-phosphate => UDP-glucose. UTP + D-Glucose 1-phosphate <=> Diphosphate + UDP-glucose (R00289, EC 2.7.7.9). Catalysed by UTP--glucose-1-phosphate uridylyltransferase: galU (V1502_18415), galU (V1502_18935).
  L-Glutamine => Carbamoyl phosphate. 2 ATP + L-Glutamine + HCO3- + H2O <=> 2 ADP + Orthophosphate + L-Glutamate + Carbamoyl phosphate (R00575, EC 6.3.5.5). Catalysed by carbamoyl-phosphate synthase large subunit: carB (V1502_06970).
  Orotate + 5-Phospho-alpha-D-ribose 1-diphosphate => Orotidine 5'-phosphate. Orotidine 5'-phosphate + Diphosphate <=> Orotate + 5-Phospho-alpha-D-ribose 1-diphosphate (R01870, EC 2.4.2.10). Catalysed by orotate phosphoribosyltransferase: pyrE (V1502_06990).
  Orotidine 5'-phosphate => UMP. Orotidine 5'-phosphate <=> UMP + CO2 (R00965, EC 4.1.1.23). Catalysed by orotidine-5'-phosphate decarboxylase: pyrF (V1502_06985).
  Dethiobiotin => Biotin. Dethiobiotin + Sulfur donor + 2 S-Adenosyl-L-methionine + 2 e- + 2 H+ <=> Biotin + 2 L-Methionine + 2 5'-Deoxyadenosine (R01078, EC 2.8.1.6). Catalysed by biotin synthase: bioB (V1502_01990).
  Tetrahydrofolate => 5,10-Methylenetetrahydrofolate. 5,10-Methylenetetrahydrofolate + Glycine + H2O <=> Tetrahydrofolate + L-Serine (R00945, EC 2.1.2.1). Catalysed by glycine hydroxymethyltransferase: glyA (V1502_19500).
  D-Ribose 5-phosphate + D-Glyceraldehyde 3-phosphate + L-Glutamine => Pyridoxal phosphate. D-Ribose 5-phosphate + D-Glyceraldehyde 3-phosphate + L-Glutamine <=> Pyridoxal phosphate + L-Glutamate + 3 H2O + Orthophosphate (R10089, EC 4.3.3.6). Catalysed by pyridoxal 5'-phosphate synthase pdxS subunit: pdxS (V1502_00090); pyridoxal 5'-phosphate synthase pdxT subunit: pdxT (V1502_00095).
  4-Amino-4-deoxychorismate => 4-Aminobenzoate. 4-Amino-4-deoxychorismate <=> 4-Aminobenzoate + Pyruvate (R05553, EC 4.1.3.38). Catalysed by 4-amino-4-deoxychorismate lyase: pabC (V1502_00475).
  Phylloquinone => Phylloquinol. Phylloquinone + NADH + H+ <=> Phylloquinol + NAD+ (R03816, EC 1.6.5.2). Catalysed by NAD(P)H dehydrogenase (quinone): wrbA (V1502_04800).
  Heme => Heme O. Heme + H2O + trans,trans-Farnesyl diphosphate <=> Heme O + Diphosphate (R07411, EC 2.5.1.141). Catalysed by heme o synthase: cyoE (V1502_06610).
  GTP => 7,8-Dihydroneopterin 3'-triphosphate. GTP + H2O <=> 7,8-Dihydroneopterin 3'-triphosphate + Formate (R00424, EC 3.5.4.16). Catalysed by GTP cyclohydrolase IA: folE (V1502_20115).
  7,8-Dihydroneopterin 3'-triphosphate => 6-Pyruvoyltetrahydropterin. 7,8-Dihydroneopterin 3'-triphosphate <=> 6-Pyruvoyltetrahydropterin + Triphosphate (R04286, EC 4.2.3.12). Catalysed by 6-pyruvoyltetrahydropterin/6-carboxytetrahydropterin synthase: queD (V1502_12525).
  4-Methyl-5-(2-phosphooxyethyl)thiazole + 4-Amino-5-hydroxymethyl-2-methylpyrimidine diphosphate => Thiamin monophosphate. 4-Amino-5-hydroxymethyl-2-methylpyrimidine diphosphate + 4-Methyl-5-(2-phosphooxyethyl)thiazole <=> Diphosphate + Thiamin monophosphate (R03223, EC 2.5.1.3). Catalysed by thiamine-phosphate pyrophosphorylase: thiE.
  Menaquinone => Menaquinol. Menaquinone + H+ + NADH <=> Menaquinol + NAD+ (R02964, EC 1.6.5.2). Catalysed by NAD(P)H dehydrogenase (quinone): wrbA.
  5-(2-Hydroxyethyl)-4-methylthiazole => 4-Methyl-5-(2-phosphooxyethyl)thiazole. ATP + 5-(2-Hydroxyethyl)-4-methylthiazole <=> ADP + 4-Methyl-5-(2-phosphooxyethyl)thiazole (R04448, EC 2.7.1.50). Catalysed by hydroxyethylthiazole kinase: thiM (V1502_11000).
  Enzyme N6-(dihydrolipoyl)lysine <=> Enzyme N6-(lipoyl)lysine. Enzyme N6-(dihydrolipoyl)lysine + NAD+ <=> Enzyme N6-(lipoyl)lysine + NADH + H+ (R07618, EC 1.8.1.4). Catalysed by dihydrolipoyl dehydrogenase: V1502_03850.
  L-Methionine => S-Adenosyl-L-methionine. Orthophosphate + Diphosphate + S-Adenosyl-L-methionine <=> ATP + L-Methionine + H2O (R00177, EC 2.5.1.6). Catalysed by S-adenosylmethionine synthetase: metK (V1502_16580).

## Other genes on the map
  folK (V1502_00490): 2-amino-4-hydroxy-6-hydroxymethyldihydropteridine diphosphokinase [K00950; EC 2.7.6.3]

This pathway is Biosynthesis of cofactors - Rossellomorea sedimentorum.
KEGG pathway rsj01240
Class: Pathway map

## Modules complete in this genome
  Riboflavin biosynthesis, plants and bacteria, GTP => riboflavin/FMN/FAD (M00125)
  Adenine ribonucleotide biosynthesis, IMP => ADP,ATP (M00049)
  Menaquinone biosynthesis, chorismate (+ polyprenyl-PP) => menaquinol (M00116)
  Coenzyme A biosynthesis, pantothenate => CoA (M00120)
  Lipoic acid biosynthesis, animals and bacteria, octanoyl-ACP => dihydrolipoyl-H => dihydrolipoyl-E2 (M00883)
  Pyridoxal phosphate biosynthesis, R5P + glyceraldehyde-3P + glutamine => pyridoxal-P (M00916)
